Nitrogen metabolism in Firmicutes bacterium CAG:238 (metagenomic species pangenome msp_0392)
Subsystem of Gut microbiome atlas model msp_0392, a genome-scale metabolic model of Firmicutes bacterium CAG:238 (metagenomic species pangenome msp_0392). It holds 4 reactions.
The model file names no subsystems; reactions are grouped by the subsystem or pathway that their identifiers have in BiGG, VMH, KEGG or MetaCyc, so a group may be only a fragment of its pathway.

- NADH + 2 H+ + Hydroxylamine -> H2O + NAD + NH3 in the cytosol. Ammonia:(acceptor) oxidoreductase (EC 1.7.1.10, 1.7.99.1), no gene assigned.
- ADP + Carbamoylphosphate -> ATP + H+ + Carbamate in the cytosol. ATP:carbamate phosphotransferase (EC 2.7.2.2), no gene assigned.
- 2 H2O + NH3 + 6 Cytochrome c3+ -> 8 H+ + Nitrite + 6 Cytochrome c2+ in the cytosol. ammonia:ferricytochrome-c oxidoreductase (EC 1.7.2.2), no gene assigned.
- O2 + FMNH2 + Ethylnitronate -> H2O + FMN + Acetaldehyde + Nitrite in the cytosol. ethylnitronate:oxygen 2-oxidoreductase (nitrite-forming) (EC 1.13.12.16), no gene assigned.